One subsystem of SRR9206076.asm1 (Gibbons-Lab/2021_microbiome_course_data), a genome-scale metabolic model of an organism or community that the file does not name: 5 reactions and 4 genes.
The model file names no subsystems; reactions are grouped by the subsystem or pathway that their identifiers have in BiGG, VMH, KEGG or MetaCyc, so a group may be only a fragment of its pathway.

- D-Galactose 6-phosphate ⇌ D-Tagatose 6-phosphate in the cytosol. Galactose-6-phosphate isomerase, no gene assigned.
- CTP + D-Tagatose 6-phosphate → CDP + H+ + D-Tagatose 1,6-biphosphate in the cytosol. CT6PT, encoded by k141_283_229.
- D-Tagatose 6-phosphate + UTP → H+ + D-Tagatose 1,6-biphosphate + UDP in the cytosol. UT6PT, encoded by k141_283_229.
- Beta D-Galactose → D-Galactose in the cytosol. Aldose 1-epimerase (galactose) (EC 5.1.3.3), encoded by k141_293_8 or k141_85_171.
- H2O + Raffinose → D-Galactose + Sucrose in the cytosol. Raffinose galactohydrolase (EC 3.2.1.22), encoded by k141_322_43.

Genes: k141_283_229, k141_293_8, k141_85_171, k141_322_43

Subsystem: Galactose metabolism